Cardiolipin Biosynthesis CL(14:0/i-14:0/i-19:0/i-19:0) (SMP0203268)

Organism: Homo sapiens
Category: Metabolic

Reactions among these elements:
1. Dihydroxyacetone phosphate + NADH => Glycerol 3-phosphate + NAD; catalysed by Glycerol-3-phosphate dehydrogenase [NAD(+)], cytoplasmic (GPD1)
2. Tetradecanoyl-CoA  + Glycerol 3-phosphate => Coenzyme A + LysoPA(14:0/0:0); catalysed by Glycerol-3-phosphate acyltransferase (GPAM), glycerol-3-phosphate acyltransferase

Proteins:
Glycerol-3-phosphate dehydrogenase [NAD(+)], cytoplasmic (GPD1, P21695); 1-Acyl-sn-glycerol-3-phosphate acyltransferase epsilon (AGPAT5, Q9NUQ2); Phosphatidate cytidylyltransferase 2 (CDS2, O95674); CDP-diacylglycerol--glycerol-3-phosphate 3-phosphatidyltransferase, mitochondrial (PGS1, Q32NB8); Phosphatidylglycerophosphatase and protein-tyrosine phosphatase 1 (PTPMT1, Q8WUK0); Cardiolipin synthase (CRLS1, Q9UJA2); Glycerol-3-phosphate acyltransferase

Genes in the diagram:
GPAM

Metabolites:
CDP-DG(i-19:0/i-19:0); Coenzyme A; Cytidine monophosphate; Cytidine triphosphate; Dihydroxyacetone phosphate; Glycerol 3-phosphate; Hydrogen Ion; Isotetradecanoyl-CoA; LysoPA(14:0/0:0); NAD; NADH; PG(16:0/16:0); Phosphate; Pyrophosphate; Tetradecanoyl-CoA ; Water

Description:
Cardiolipin (CL) is an important component of the inner mitochondrial membrane where it constitutes about 20% of the total lipid composition. It is essential for the optimal function of numerous enzymes that are involved in mitochondrial energy metabolism (Wikipedia). Cardiolipin biosynthesis occurs mainly in the mitochondria, but there also exists an alternative synthesis route for CDP-diacylglycerol that takes place in the endoplasmic reticulum. This second route may supplement this pathway. All membrane-localized enzymes are coloured dark green in the image. First, dihydroxyacetone phosphate (or glycerone phosphate) from glycolysis is used by the cytosolic enzyme glycerol-3-phosphate dehydrogenase [NAD(+)] to synthesize sn-glycerol 3-phosphate. Second, the mitochondrial outer membrane enzyme glycerol-3-phosphate acyltransferase esterifies an acyl-group to the sn-1 position of sn-glycerol 3-phosphate to form 1-acyl-sn-glycerol 3-phosphate (lysophosphatidic acid or LPA). Third, the enzyme 1-acyl-sn-glycerol-3-phosphate acyltransferase converts LPA into phosphatidic acid (PA or 1,2-diacyl-sn-glycerol 3-phosphate) by esterifying an acyl-group to the sn-2 position of the glycerol backbone. PA is then transferred to the inner mitochondrial membrane to continue cardiolipin synthesis. Fourth, magnesium-dependent phosphatidate cytidylyltransferase catalyzes the conversion of PA into CDP-diacylglycerol. Fifth, CDP-diacylglycerol--glycerol-3-phosphate 3-phosphatidyltransferase synthesizes phosphatidylglycerophosphate (PGP). Sixth, phosphatidylglycerophosphatase and protein-tyrosine phosphatase dephosphorylates PGP to form phosphatidylglycerol (PG). Last, cardiolipin synthase catalyzes the synthesis of cardiolipin by transferring a phosphatidyl group from a second CDP-diacylglycerol to PG. It requires a divalent metal cation cofactor.

References:
PMID 16678169, PMID 21173190, PMID 22409430, PMID 18238778, PMID 16460752, PMID 24549054, PMID 7772607, PMID 14702039, PMID 17974005